A KEGG organism pathway
Organism: Rhodococcus sp. ZPP (Prokaryotes > Bacteria > Actinomycetota > Rhodococcus)
Genes are placed on KEGG's reference pathway by orthology. The organism may not use every step.
Only part of this genome's gene assignments is listed here.

Reaction sequence 1 (genes listed for only part of it)
Step 1: Sulfate => Adenylyl sulfate. ATP + Sulfate <=> Diphosphate + Adenylyl sulfate (R00529, EC 2.7.7.4). Catalysed by bifunctional enzyme CysN/CysC: cysC (HYG77_05515).
Step 2: Adenylyl sulfate => 3'-Phosphoadenylyl sulfate. ATP + Adenylyl sulfate <=> ADP + 3'-Phosphoadenylyl sulfate (R00509, EC 2.7.1.25). Catalysed by bifunctional enzyme CysN/CysC: cysC.
Step 3: 3'-Phosphoadenylyl sulfate => Sulfite. Reaction R02021.
Step 4: Sulfite => Hydrogen sulfide. Reaction R00858 or R00859.

This pathway is Sulfur cycle - Rhodococcus sp. ZPP.
KEGG pathway rhzp01320
Class: Pathway map

Modules complete in this genome
  Assimilatory sulfate reduction, sulfate => H2S (M00176)
